Nitrotoluene degradation - Geobacter sulfurreducens KN400
KEGG pathway gsk00633
Organism: Geobacter sulfurreducens KN400 (Prokaryotes > Bacteria > Thermodesulfobacteriota > Geobacter)
Projected from a reference pathway through KEGG orthologs, so not all of it need apply to this organism.
Class: Metabolism > Xenobiotics biodegradation and metabolism

Reactions
2,4-Diamino-6-nitrotoluene <=> 2,4-Diamino-6-hydroxylaminotoluene (R08034, EC 1.12.99.6). Catalysed by anaerobic carbon-monoxide dehydrogenase iron sulfur subunit: KN400_1211, cooF (KN400_2119); hydrogenase large subunit: hyaL (KN400_0097), hybL (KN400_0765); hydrogenase small subunit: hyaS (KN400_0098), hybS (KN400_0762).
